One subsystem of GCF_916862475 (apachecolab/GEM-Generation-Pipeline), a genome-scale metabolic model of an organism or community that the file does not name: 20 reactions and 9 genes.
The model file names no subsystems; reactions are grouped by the subsystem or pathway that their identifiers have in BiGG, VMH, KEGG or MetaCyc, so a group may be only a fragment of its pathway.

1. L Alaninylglutamate  LalaLglu  transport via ABC system  periplasm
   L-alanine-L-glutamate [periplasm] + ATP [cytosol] + H2O [cytosol] -> L-alanine-L-glutamate [cytosol] + ADP [cytosol] + H+ [cytosol] + Phosphate [cytosol]
   Genes: WP_228941064.1 and WP_228941067.1 and WP_228943334.1 and WP_228943337.1

2. L Alaninylhistidine  Ala His  transport via ABC system  periplasm
   L alaninylhistidine [periplasm] + ATP [cytosol] + H2O [cytosol] -> ADP [cytosol] + L alaninylhistidine [cytosol] + H+ [cytosol] + Phosphate [cytosol]
   Genes: WP_228941064.1 and WP_228941067.1 and WP_228943334.1 and WP_228943337.1

3. L Alaninylleucine  Ala Leu  transport via ABC system  periplasm
   L alaninylleucine [periplasm] + ATP [cytosol] + H2O [cytosol] -> ADP [cytosol] + L alaninylleucine [cytosol] + H+ [cytosol] + Phosphate [cytosol]
   Genes: WP_228941064.1 and WP_228941067.1 and WP_228943334.1 and WP_228943337.1

4. L Alaninylthreonine  Ala thr  transport via ABC system  periplasm
   L alaninylthreonine [periplasm] + ATP [cytosol] + H2O [cytosol] -> ADP [cytosol] + L alaninylthreonine [cytosol] + H+ [cytosol] + Phosphate [cytosol]
   Genes: WP_228941064.1 and WP_228941067.1 and WP_228943334.1 and WP_228943337.1

5. L Alaninyltryptophan  Ala Trp  transport via ABC system  periplasm
   L alaninyltryptophan [periplasm] + ATP [cytosol] + H2O [cytosol] -> ADP [cytosol] + L alaninyltryptophan [cytosol] + H+ [cytosol] + Phosphate [cytosol]
   Genes: WP_228941064.1 and WP_228941067.1 and WP_228943334.1 and WP_228943337.1

6. Carnosine transport via ABC system  periplasm
   ATP [cytosol] + L-Carnosine [periplasm] + H2O [cytosol] -> ADP [cytosol] + L-Carnosine [cytosol] + H+ [cytosol] + Phosphate [cytosol]
   Genes: WP_228941064.1 and WP_228941067.1 and WP_228943334.1 and WP_228943337.1

7. Dimethyl sulfone transport via ABC system  periplasm
   ATP [cytosol] + Dimethyl sulfone [periplasm] + H2O [cytosol] -> ADP [cytosol] + Dimethyl sulfone [cytosol] + H+ [cytosol] + Phosphate [cytosol]
   Genes: WP_228943059.1 and WP_228943060.1 and WP_228943061.1

8. L Glycinylglutamine  Gly Gln  transport via ABC system  periplasm
   ATP [cytosol] + L glycinylglutamine [periplasm] + H2O [cytosol] -> ADP [cytosol] + L glycinylglutamine [cytosol] + H+ [cytosol] + Phosphate [cytosol]
   Genes: WP_228941064.1 and WP_228941067.1 and WP_228943334.1 and WP_228943337.1

9. L Glycinylglutamate  Gly Glu  transport via ABC system  periplasm
   ATP [cytosol] + L glycinylglutamate [periplasm] + H2O [cytosol] -> ADP [cytosol] + L glycinylglutamate [cytosol] + H+ [cytosol] + Phosphate [cytosol]
   Genes: WP_228941064.1 and WP_228941067.1 and WP_228943334.1 and WP_228943337.1

10. L Glycinilglycine  Gly Gly  transport via ABC system  periplasm
   ATP [cytosol] + Glycylglycine [periplasm] + H2O [cytosol] -> ADP [cytosol] + Glycylglycine [cytosol] + H+ [cytosol] + Phosphate [cytosol]
   Genes: WP_228941064.1 and WP_228941067.1 and WP_228943334.1 and WP_228943337.1

11. L Glycinylmethionine  Gly Met  transport via ABC system  periplasm
   ATP [cytosol] + L Glycinylmethionine [periplasm] + H2O [cytosol] -> ADP [cytosol] + L Glycinylmethionine [cytosol] + H+ [cytosol] + Phosphate [cytosol]
   Genes: WP_228941064.1 and WP_228941067.1 and WP_228943334.1 and WP_228943337.1

12. L Glycinilphenylalanin  Gly Phe  transport via ABC system  periplasm
   ATP [cytosol] + Glycylphenylalanine [periplasm] + H2O [cytosol] -> ADP [cytosol] + Glycylphenylalanine [cytosol] + H+ [cytosol] + Phosphate [cytosol]
   Genes: WP_228941064.1 and WP_228941067.1 and WP_228943334.1 and WP_228943337.1

13. L Glycinylserine  Gly Ser  transport via ABC system  periplasm
   ATP [cytosol] + L glycinylserine [periplasm] + H2O [cytosol] -> ADP [cytosol] + L glycinylserine [cytosol] + H+ [cytosol] + Phosphate [cytosol]
   Genes: WP_228941064.1 and WP_228941067.1 and WP_228943334.1 and WP_228943337.1

14. L Histidinylglycine  His Gly  transport via ABC system  periplasm
   ATP [cytosol] + H2O [cytosol] + L histidinylglycine [periplasm] -> ADP [cytosol] + H+ [cytosol] + L histidinylglycine [cytosol] + Phosphate [cytosol]
   Genes: WP_228941064.1 and WP_228941067.1 and WP_228943334.1 and WP_228943337.1

15. L Histidinylhistidine  His His  transport via ABC system  periplasm
   ATP [cytosol] + H2O [cytosol] + L histidinylhistidine [periplasm] -> ADP [cytosol] + H+ [cytosol] + L histidinylhistidine [cytosol] + Phosphate [cytosol]
   Genes: WP_228941064.1 and WP_228941067.1 and WP_228943334.1 and WP_228943337.1

16. L leucylleucine  leuleu  transport via ABC system  periplasm
   ATP [cytosol] + H2O [cytosol] + Leucylleucine [periplasm] -> ADP [cytosol] + H+ [cytosol] + Leucylleucine [cytosol] + Phosphate [cytosol]
   Genes: WP_228941064.1 and WP_228941067.1 and WP_228943334.1 and WP_228943337.1

17. Phenylacetaldehyde transport via ABC system  periplasm
   ATP [cytosol] + H2O [cytosol] + Phenylacetaldehyde [periplasm] -> ADP [cytosol] + H+ [cytosol] + Phenylacetaldehyde [cytosol] + Phosphate [cytosol]
   Genes: WP_228943162.1

18. Phenyl ethylamine transport via ABC system  periplasm
   ATP [cytosol] + H2O [cytosol] + Phenethylamine [periplasm] -> ADP [cytosol] + H+ [cytosol] + Phenethylamine [cytosol] + Phosphate [cytosol]
   Genes: WP_228943162.1

19. Urea transport via ABC system (periplasm)
   ATP [cytosol] + H2O [cytosol] + Urea [periplasm] -> ADP [cytosol] + H+ [cytosol] + Phosphate [cytosol] + Urea [cytosol]
   Genes: WP_228941544.1

20. Pentanesulfonate transport via ABC system  periplasm
   ATP [cytosol] + H2O [cytosol] + Pentanesulfonate [periplasm] -> ADP [cytosol] + H+ [cytosol] + Pentanesulfonate [cytosol] + Phosphate [cytosol]
   Genes: WP_228943059.1 and WP_228943060.1 and WP_228943061.1

Subsystem: Transport, ABC system